Biosynthesis of amino acids - Novosphingobium rhizosphaerae
KEGG pathway nrz01230
Organism: Novosphingobium rhizosphaerae (Prokaryotes > Bacteria > Alphaproteobacteria > Novosphingobium)
Derived from the reference map by orthology, which does not show that the pathway is active here.
Only part of this genome's gene assignments is listed here.
Class: Pathway map

Glycolysis, core module involving three-carbon compounds (module M00002, partly present):
Step 1: Glycerone phosphate <=> D-Glyceraldehyde 3-phosphate. D-Glyceraldehyde 3-phosphate <=> Glycerone phosphate (R01015, EC 5.3.1.1). Catalysed by triosephosphate isomerase (TIM): tpiA (R9J51_12055).
Step 2: D-Glyceraldehyde 3-phosphate <=> 3-Phospho-D-glyceroyl phosphate. D-Glyceraldehyde 3-phosphate + Orthophosphate + NAD+ <=> 3-Phospho-D-glyceroyl phosphate + NADH + H+ (R01061, EC 1.2.1.12). Catalysed by glyceraldehyde 3-phosphate dehydrogenase (phosphorylating): gap (R9J51_12390).
Step 3: 3-Phospho-D-glyceroyl phosphate <=> 3-Phospho-D-glycerate. Reaction R01512.
Step 4: 3-Phospho-D-glycerate <=> 2-Phospho-D-glycerate. 2-Phospho-D-glycerate <=> 3-Phospho-D-glycerate (R01518, EC 5.4.2.11). Catalysed by 2,3-bisphosphoglycerate-dependent phosphoglycerate mutase: gpmA (R9J51_04570).
Step 5: 2-Phospho-D-glycerate <=> Phosphoenolpyruvate. Reaction R00658.
Step 6: Phosphoenolpyruvate => Pyruvate. ATP + Pyruvate <=> ADP + Phosphoenolpyruvate (R00200, EC 2.7.1.40). Catalysed by pyruvate kinase: pyk (R9J51_00565).

Arginine biosynthesis, ornithine => arginine (module M00844, partly present):
Step 1: Carbamoyl phosphate + L-Ornithine => L-Citrulline. Carbamoyl phosphate + L-Ornithine <=> Orthophosphate + L-Citrulline (R01398, EC 2.1.3.3). Catalysed by ornithine carbamoyltransferase: argF (R9J51_05250).
Step 2: L-Citrulline + L-Aspartate => N-(L-Arginino)succinate. Reaction R01954.
Step 3: N-(L-Arginino)succinate => L-Arginine + Fumarate. N-(L-Arginino)succinate <=> Fumarate + L-Arginine (R01086, EC 4.3.2.1). Catalysed by argininosuccinate lyase: argH (R9J51_05445).

Further reactions:
Pyruvate => (S)-2-Acetolactate. (S)-2-Acetolactate + CO2 <=> 2 Pyruvate (R00226, EC 2.2.1.6). Catalysed by acetolactate synthase I/III small subunit: ilvN (R9J51_11280).
(R)-2,3-Dihydroxy-3-methylbutanoate => 3-Methyl-2-oxobutanoic acid. (R)-2,3-Dihydroxy-3-methylbutanoate <=> 3-Methyl-2-oxobutanoic acid + H2O (R04441, EC 4.2.1.9). Catalysed by dihydroxy-acid dehydratase: ilvD (R9J51_12965).
2-Oxobutanoate => (S)-2-Aceto-2-hydroxybutanoate. Pyruvate + 2-Oxobutanoate <=> (S)-2-Aceto-2-hydroxybutanoate + CO2 (R08648, EC 2.2.1.6). Catalysed by acetolactate synthase I/III small subunit: ilvN.
(R)-2,3-Dihydroxy-3-methylpentanoate => (S)-3-Methyl-2-oxopentanoic acid. (R)-2,3-Dihydroxy-3-methylpentanoate <=> (S)-3-Methyl-2-oxopentanoic acid + H2O (R05070, EC 4.2.1.9). Catalysed by dihydroxy-acid dehydratase: ilvD.
(2S,4S)-4-Hydroxy-2,3,4,5-tetrahydrodipicolinate => 2,3,4,5-Tetrahydrodipicolinate. 2,3,4,5-Tetrahydrodipicolinate + NAD+ + H2O <=> (2S,4S)-4-Hydroxy-2,3,4,5-tetrahydrodipicolinate + NADH + H+ (R04198, EC 1.17.1.8). Catalysed by 4-hydroxy-tetrahydrodipicolinate reductase: dapB (R9J51_02180).
(2S,4S)-4-Hydroxy-2,3,4,5-tetrahydrodipicolinate => 2,3,4,5-Tetrahydrodipicolinate. 2,3,4,5-Tetrahydrodipicolinate + NADP+ + H2O <=> (2S,4S)-4-Hydroxy-2,3,4,5-tetrahydrodipicolinate + NADPH + H+ (R04199, EC 1.17.1.8). Catalysed by 4-hydroxy-tetrahydrodipicolinate reductase: dapB.
2,3,4,5-Tetrahydrodipicolinate => N-Succinyl-2-L-amino-6-oxoheptanedioate. Succinyl-CoA + 2,3,4,5-Tetrahydrodipicolinate + H2O <=> CoA + N-Succinyl-2-L-amino-6-oxoheptanedioate (R04365, EC 2.3.1.117). Catalysed by 2,3,4,5-tetrahydropyridine-2,6-dicarboxylate N-succinyltransferase: dapD (R9J51_13170).
N-Succinyl-LL-2,6-diaminoheptanedioate => LL-2,6-Diaminoheptanedioate. N-Succinyl-LL-2,6-diaminoheptanedioate + H2O <=> Succinate + LL-2,6-Diaminoheptanedioate (R02734, EC 3.5.1.18). Catalysed by succinyl-diaminopimelate desuccinylase: dapE (R9J51_04680).
L-Cystathionine => L-Homocysteine. L-Cystathionine + H2O <=> L-Homocysteine + Ammonia + Pyruvate (R01286, EC 4.4.1.13). Catalysed by cysteine-S-conjugate beta-lyase: metC (R9J51_18165).
N-Acetyl-L-glutamate => N-Acetyl-L-glutamate 5-phosphate. ATP + N-Acetyl-L-glutamate <=> ADP + N-Acetyl-L-glutamate 5-phosphate (R02649, EC 2.7.2.8). Catalysed by acetylglutamate kinase: argB (R9J51_03135).
N-Acetyl-L-glutamate 5-phosphate => N-Acetyl-L-glutamate 5-semialdehyde. N-Acetyl-L-glutamate 5-semialdehyde + Orthophosphate + NADP+ <=> N-Acetyl-L-glutamate 5-phosphate + NADPH + H+ (R03443, EC 1.2.1.38). Catalysed by N-acetyl-gamma-glutamyl-phosphate reductase: argC (R9J51_18425).
2-Dehydro-3-deoxy-D-arabino-heptonate 7-phosphate => 3-Dehydroquinate. 2-Dehydro-3-deoxy-D-arabino-heptonate 7-phosphate <=> 3-Dehydroquinate + Orthophosphate (R03083, EC 4.2.3.4). Catalysed by 3-dehydroquinate synthase: aroB (R9J51_13375).
3-Dehydroquinate => 3-Dehydroshikimate. 3-Dehydroquinate <=> 3-Dehydroshikimate + H2O (R03084, EC 4.2.1.10). Catalysed by 3-dehydroquinate dehydratase II: aroQ (R9J51_11765).
L-Methionine => S-Adenosyl-L-methionine. Orthophosphate + Diphosphate + S-Adenosyl-L-methionine <=> ATP + L-Methionine + H2O (R00177, EC 2.5.1.6). Catalysed by S-adenosylmethionine synthetase: metK (R9J51_04140).
(R)-2-Methylmalate => 2-Methylmaleate. (R)-2-Methylmalate <=> 2-Methylmaleate + H2O (R03896, EC 4.2.1.35). Catalysed by 3-isopropylmalate/(R)-2-methylmalate dehydratase small subunit: leuD (R9J51_09530).
2-Methylmaleate => D-erythro-3-Methylmalate. 2-Methylmaleate + H2O <=> D-erythro-3-Methylmalate (R03898, EC 4.2.1.35). Catalysed by 3-isopropylmalate/(R)-2-methylmalate dehydratase small subunit: leuD.
D-erythro-3-Methylmalate => 2-Oxobutanoate. 2-Oxobutanoate + CO2 + NADH + H+ <=> D-erythro-3-Methylmalate + NAD+ (R00994, EC 1.1.1.85). Catalysed by 3-isopropylmalate dehydrogenase: leuB (R9J51_08695).
O-Phospho-L-serine => L-Serine. O-Phospho-L-serine + H2O <=> L-Serine + Orthophosphate (R00582, EC 3.1.3.3). Catalysed by phosphoserine phosphatase: serB (R9J51_11295).
Phenylpyruvate => L-Phenylalanine. L-Phenylalanine + 2-Oxoglutarate <=> Phenylpyruvate + L-Glutamate (R00694, EC 2.6.1.9). Catalysed by histidinol-phosphate aminotransferase: hisC (R9J51_04470).
3-(4-Hydroxyphenyl)pyruvate => L-Tyrosine. L-Tyrosine + 2-Oxoglutarate <=> 3-(4-Hydroxyphenyl)pyruvate + L-Glutamate (R00734, EC 2.6.1.9). Catalysed by histidinol-phosphate aminotransferase: hisC.
3-(Imidazol-4-yl)-2-oxopropyl phosphate => L-Histidinol phosphate. L-Histidinol phosphate + 2-Oxoglutarate <=> 3-(Imidazol-4-yl)-2-oxopropyl phosphate + L-Glutamate (R03243, EC 2.6.1.9). Catalysed by histidinol-phosphate aminotransferase: hisC.
alpha-Isopropylmalate => (2R,3S)-3-Isopropylmalate. (2R,3S)-3-Isopropylmalate <=> alpha-Isopropylmalate (R10170, EC 4.2.1.33). Catalysed by 3-isopropylmalate/(R)-2-methylmalate dehydratase small subunit: leuD.
(2R,3S)-3-Isopropylmalate => 4-Methyl-2-oxopentanoate. (2R,3S)-3-Isopropylmalate + NAD+ <=> 4-Methyl-2-oxopentanoate + CO2 + NADH + H+ (R10052, EC 1.1.1.85). Catalysed by 3-isopropylmalate dehydrogenase: leuB.
L-Glutamate => L-Glutamine. ATP + L-Glutamate + Ammonia <=> ADP + Orthophosphate + L-Glutamine (R00253, EC 6.3.1.2). Catalysed by glutamine synthetase: glnA (R9J51_18460).
L-Glutamine => L-Glutamate. 2 L-Glutamate + NADP+ <=> L-Glutamine + 2-Oxoglutarate + NADPH + H+ (R00114, EC 1.4.1.13). Catalysed by glutamate synthase (NADPH) large chain: gltB (R9J51_01170).
L-Histidinol => L-Histidine. L-Histidinol + 2 NAD+ + H2O <=> L-Histidine + 2 NADH + 2 H+ (R01158, EC 1.1.1.23). Catalysed by histidinol dehydrogenase: hisD (R9J51_19700).
